Pyrimidine metabolism in Listeria monocytogenes serotype 4b str. 02-1289
Subsystem of 1196172.3 (emmamglass/PATHGENN), a genome-scale metabolic model of Listeria monocytogenes serotype 4b str. 02-1289. It holds 64 reactions and 55 genes.
The model file names no subsystems; reactions are grouped by the subsystem or pathway that their identifiers have in BiGG, VMH, KEGG or MetaCyc, so a group may be only a fragment of its pathway.
The model names genes by KEGG entries, such as lmf:LMOf2365_1859. These are probably homologs, not this organism's own genes.

- Orotidylic acid + PPi + H+ <-> Orotate + PRPP in the cytosol. OPRT (EC 2.4.2.10), encoded by lmf:LMOf2365_1859.
- Uracil + PRPP -> PPi + H+ + UMP in the cytosol. UMP diphosphorylase (EC 2.4.2.9), encoded by lmf:LMOf2365_1868 or lmo:lmo2538.
- ATP + H+ + UMP <-> ADP + UDP in the cytosol. Ump Kinase (EC 2.7.4.14, 2.7.4.22, 2.7.4.4), encoded by lmo:lmo1313 or lmf:LMOf2365_1968.
- H2O + UMP -> Uridine + Phosphate in the cytosol. Rxnqt-4150 (EC 3.1.3.5), encoded by bck:BCO26_2186 or lmf:LMOf2365_0148 or pdh:B9T62_01610.
- H2O + H+ + Cytidine <-> NH3 + Uridine in the cytosol. Cytidine Deaminase (EC 3.5.4.5), encoded by lmo:lmo1463 or sagp:V193_04415.
- ITP + Uridine <-> H+ + IDP + UMP in the cytosol. ITP:uridine 5'-phosphotransferase (EC 2.7.1.48), encoded by lmf:LMOf2365_1516.
- ITP + Cytidine <-> CMP + H+ + IDP in the cytosol. ITP:cytidine 5'-phosphotransferase (EC 2.7.1.48), encoded by lmf:LMOf2365_1516.
- dUTP + Uridine <-> H+ + UMP + dUDP in the cytosol. dUTP:uridine 5'-phosphotransferase (EC 2.7.1.48), encoded by lmf:LMOf2365_1516.
- dGTP + Uridine <-> H+ + UMP + dGDP in the cytosol. dGTP:uridine 5'-phosphotransferase (EC 2.7.1.48), encoded by lmf:LMOf2365_1516.
- GTP + Uridine <-> GDP + H+ + UMP in the cytosol. GTP:uridine 5'-phosphotransferase (EC 2.7.1.48), encoded by lmf:LMOf2365_1516.
- UTP + Uridine <-> UDP + H+ + UMP in the cytosol. UTP:uridine 5'-phosphotransferase (EC 2.7.1.48), encoded by lmf:LMOf2365_1516.
- Uridine + dCTP <-> H+ + UMP + dCDP in the cytosol. dCTP:uridine 5'-phosphotransferase (EC 2.7.1.48), encoded by lmf:LMOf2365_1516.
- Uridine + TTP <-> H+ + UMP + dTDP in the cytosol. dTTP:uridine 5'-phosphotransferase (EC 2.7.1.48), encoded by lmf:LMOf2365_1516.
- ATP + Uridine <-> ADP + H+ + UMP in the cytosol. ATP:uridine 5'-phosphotransferase (EC 2.7.1.48), encoded by lmf:LMOf2365_1516.
- dATP + Uridine <-> H+ + UMP + dADP in the cytosol. dATP:uridine 5'-phosphotransferase (EC 2.7.1.48), encoded by lmf:LMOf2365_1516.
- dATP + Cytidine <-> CMP + H+ + dADP in the cytosol. dATP:cytidine 5'-phosphotransferase (EC 2.7.1.48), encoded by lmf:LMOf2365_1516.
- ATP + H+ + dTMP <-> dTDP + ADP in the cytosol. Thymidylate Kinase (EC 2.7.4.12, 2.7.4.13, 2.7.4.9), encoded by lmt:LMRG_02240.
- TTP + Cytidine <-> CMP + H+ + dTDP in the cytosol. dTTP:cytidine 5'-phosphotransferase (EC 2.7.1.48), encoded by lmf:LMOf2365_1516.
- ATP + dTDP <-> ADP + TTP in the cytosol. Dtdp Phosphotransferase (EC 2.7.4.6), encoded by lmf:LMOf2365_1958.
- dCDP + H2O -> Phosphate + 2 H+ + dCMP in the cytosol. dCDP nucleotidohydrolase (EC 3.6.1.12, 3.6.1.6), encoded by tgr:Tgr7_0591.
- dCMP + H2O -> Deoxycytidine + Phosphate in the cytosol. 5'-Nucleotidase (Dcmp) (EC 3.1.3.-, 3.1.3.5), encoded by bck:BCO26_2186 or pam:PANA_2639 or lmf:LMOf2365_0148 or pdh:B9T62_01610.
- H2O + H+ + Deoxycytidine <-> NH3 + Deoxyuridine in the cytosol. Deoxycytidine aminohydrolase (EC 3.5.4.14, 3.5.4.5), encoded by lmo:lmo1463 or sagp:V193_04415.
- Deoxyuridine + ATP <-> dUMP + ADP + H+ in the cytosol. ATP:deoxyuridine 5'-phosphotransferase (EC 2.7.1.21), encoded by lmf:LMOf2365_2517.
- ATP + H+ + dUMP <-> dUDP + ADP in the cytosol. ATP:dUMP phosphotransferase (EC 2.7.4.4, 2.7.4.9), encoded by lmt:LMRG_02240.
- dUTP + Cytidine <-> CMP + H+ + dUDP in the cytosol. dUTP:cytidine 5'-phosphotransferase (EC 2.7.1.48), encoded by lmf:LMOf2365_1516.
- UDP + trdrd <-> H2O + dUDP + trdox in the cytosol. 2'-Deoxyuridine 5'-diphosphate:oxidized-thioredoxin (EC 1.17.4.1), encoded by lmf:LMOf2365_2186 or lmo:lmo2155 or naa:Nps_03390.
- ATP + dUDP <-> ADP + dUTP in the cytosol. Dudp Phosphotransferase (EC 2.7.4.6), encoded by lmf:LMOf2365_1958.
- H2O + dUTP -> PPi + 2 H+ + dUMP in the cytosol. Dutp Pyrophosphatase (EC 3.6.1.19, 3.6.1.23), encoded by lmf:LMOf2365_1248 or gct:GC56T3_0826 or lmoz:LM1816_17575 or ntr:B0W44_04475.
- H2O + dUMP -> Phosphate + Deoxyuridine in the cytosol. 5'-Nucleotidase (Dump) (EC 3.1.3.5), encoded by bck:BCO26_2186 or pam:PANA_2639 or lmf:LMOf2365_0148 or pdh:B9T62_01610.
- Phosphate + Deoxyuridine <-> Uracil + deoxyribose-1-phosphate in the cytosol. deoxyuridine:orthophosphate 2-deoxy-D-ribosyltransferase (EC 2.4.2.1, 2.4.2.23, 2.4.2.3), encoded by lmf:LMOf2365_1983 or lmf:LMOf2365_2016 or lmo:lmo1856.
- Phosphate + Uridine <-> Uracil + Ribose 1-phosphate in the cytosol. Uridine:Phosphate Alpha-D-Ribosyltransferase (EC 2.4.2.2, 2.4.2.3), encoded by lmf:LMOf2365_2016.
- Uracil + ribose-5-phosphate <-> H2O + Pseudouridine 5'-phosphate in the cytosol. 5-ribosyluracil 5-phosphate synthetase (EC 3.2.-.-, 4.2.1.70), encoded by lmt:LMRG_01503.
- Pseudouridine + ATP <-> Pseudouridine 5'-phosphate + ADP + H+ in the cytosol. ATP:pseudouridine 5'-phosphotransferase (EC 2.7.1.83), encoded by lmf:LMOf2365_2311.
- Cytosine + Ribose 1-phosphate -> Phosphate + Cytidine in the cytosol. Cytidine:orthophosphate alpha-D-ribosyltransferase (EC 2.4.2.2), encoded by lmf:LMOf2365_2016.
- dCTP + Cytidine <-> CMP + H+ + dCDP in the cytosol. dCTP:cytidine 5'-phosphotransferase (EC 2.7.1.48), encoded by lmf:LMOf2365_1516.
- CDP + trdrd <-> H2O + dCDP + trdox in the cytosol. 2'-Deoxycytidine diphosphate:oxidized-thioredoxin 2'-oxidoreductase (EC 1.17.4.1), encoded by lmf:LMOf2365_2186 or lmo:lmo2155 or naa:Nps_03390.
- ATP + dCDP <-> ADP + dCTP in the cytosol. Dcdp Phosphotransferase (EC 2.7.4.6), encoded by lmf:LMOf2365_1958.
- dCTP + H2O -> PPi + 2 H+ + dCMP in the cytosol. dCTP nucleotidohydrolase (EC 3.6.1.12, 3.6.1.65, 3.6.1.9), encoded by tgr:Tgr7_0591.
- ATP + H+ + dCMP <-> ADP + dCDP in the cytosol. Cytidylate Kinase (EC 2.7.4.14, 2.7.4.25), encoded by lmf:LMOf2365_1968.
- H2O + H+ + dCMP <-> NH3 + dUMP in the cytosol. Dcmp Aminohydrolase (EC 3.5.4.12), encoded by lmf:LMOf2365_1502.
- 5-10-Methylenetetrahydrofolate + dUMP -> Dihydrofolate + dTMP in the cytosol. 5,10-Methylenetetrahydrofolate:dUMP C-methyltransferase (EC 2.1.1.45), encoded by lmf:LMOf2365_1904.
- Thymidine + ATP <-> dTMP + ADP + H+ in the cytosol. ATP:thymidine 5'-phosphotransferase (EC 2.7.1.21), encoded by lmf:LMOf2365_2517.
- H2O + dTMP -> Phosphate + Thymidine in the cytosol. 5'-nucleotidase (dTMP) (EC 3.1.3.35, 3.1.3.5), encoded by bck:BCO26_2186 or pam:PANA_2639 or lmf:LMOf2365_0148 or pdh:B9T62_01610.
- Phosphate + Thymidine <-> Thymine + deoxyribose-1-phosphate in the cytosol. Thymidine:Phosphate Deoxy-Alpha-D-Ribosyltransferase (EC 2.4.2.2, 2.4.2.4), encoded by lmf:LMOf2365_2016.
- 5-Methylcytosine + H2O + H+ <-> Thymine + NH3 in the cytosol. 5-Methylcytosine aminohydrolase (EC 3.5.4.1), encoded by sfa:Sfla_2548.
- trdox + NADPH + H+ <-> trdrd + NADP in the cytosol. Thioredoxin Reductase (Nadph) (EC 1.6.4.5, 1.8.1.9), encoded by lmo:lmo2478 or chg:AXF12_10775 or git:C6V83_10585 or mgi:Mflv_0987 or nom:AAT17_03620 or elm:ELI_0642 or hcv:FTV88_2844 or rop:ROP_71870 or mvq:MYVA_2637 or cte:CT1512.
- UTP + Cytidine <-> UDP + CMP + H+ in the cytosol. UTP:cytidine 5'-phosphotransferase (EC 2.7.1.48), encoded by lmf:LMOf2365_1516.
- dGTP + Cytidine <-> CMP + H+ + dGDP in the cytosol. dGTP:cytidine 5'-phosphotransferase (EC 2.7.1.48), encoded by lmf:LMOf2365_1516.
- ATP + Cytidine <-> ADP + CMP + H+ in the cytosol. ATP:cytidine 5'-phosphotransferase (EC 2.7.1.-, 2.7.1.213, 2.7.1.48), encoded by lmf:LMOf2365_1516.
- GTP + Cytidine <-> GDP + CMP + H+ in the cytosol. GTP:cytidine 5'-phosphotransferase (EC 2.7.1.-, 2.7.1.48), encoded by lmf:LMOf2365_1516.
- S-Dihydroorotate + NAD <-> NADH + H+ + Orotate in the cytosol. (S)-Dihydroorotate:Nad+ Oxidoreductase (EC 1.3.1.14, 1.3.3.2), encoded by trl:A3L10_06880 or lmf:LMOf2365_1861 or tsu:Tresu_2513.
- H+ + Orotidylic acid -> CO2 + UMP in the cytosol. ODCase (EC 4.1.1.23), encoded by lmf:LMOf2365_1860.
- H2O + CMP -> Cytidine + Phosphate in the cytosol. Cytidine-5'-Monophosphate Phosphohydrolase (EC 3.1.3.5, 3.1.3.91), encoded by bck:BCO26_2186 or lmf:LMOf2365_0148 or pdh:B9T62_01610.
- Hydracrylic acid + NADP <-> NADPH + H+ + 3-Oxopropanoate in the cytosol. 3-Hydroxypropionate:Nadp+ Oxidoreductase (EC 1.1.1.-, 1.1.1.298), encoded by kpd:CW740_11320 or lok:Loa_02425.
- H2O + 2 ATP + L-Glutamine + H2CO3 -> 2 ADP + Phosphate + L-Glutamate + 2 H+ + Carbamoylphosphate in the cytosol. CARBPSYN-RXN (EC 6.3.5.5), encoded by haxi:HAALTHF_04080n or lmf:LMOf2365_1864 or lmf:LMOf2365_1863.
- L-Aspartate + Carbamoylphosphate -> N-Carbamoyl-L-aspartate + Phosphate + H+ in the cytosol. ASPCARBTRANS-RXN (EC 2.1.3.2), encoded by lmf:LMOf2365_1866 or smag:AN936_04810.
- H+ + N-Carbamoyl-L-aspartate <-> H2O + S-Dihydroorotate in the cytosol. Dihydroorotase (EC 3.5.2.3), encoded by lmf:LMOf2365_1865.
- H2O + H+ + Cytosine -> NH3 + Uracil in the cytosol. Cytosine aminohydrolase (EC 3.5.4.1), encoded by sfa:Sfla_2548.
- ATP + UDP <-> ADP + UTP in the cytosol. ATP:UDP phosphotransferase (EC 2.7.4.6), encoded by lmf:LMOf2365_1958.
- H2O + ATP + L-Glutamine + UTP -> ADP + Phosphate + L-Glutamate + CTP + 2 H+ in the cytosol. CTP synthase (EC 6.3.4.2), encoded by hhm:BN341_18130 or lmf:LMOf2365_2531.
- ATP + CDP <-> ADP + CTP in the cytosol. ATP:CDP phosphotransferase (EC 2.7.4.6), encoded by lmf:LMOf2365_1958.
- ATP + NH3 + UTP -> ADP + Phosphate + CTP + 2 H+ in the cytosol. Utp:Ammonia Ligase (Adp-Forming) (EC 6.3.4.2), encoded by hhm:BN341_18130 or lmf:LMOf2365_2531.
- 2'-Deoxy-5-hydroxymethylcytidine-5'-diphosphate + ATP <-> 2'-Deoxy-5-hydroxymethylcytidine-5'-triphosphate + ADP in the cytosol. Atp:2'-Deoxy-5-Hydroxymethylcytidine-5'-Diphosphate Phosphotransferase (EC 2.7.4.6), encoded by lmf:LMOf2365_1958.
- ATP + CMP + H+ <-> ADP + CDP in the cytosol. Cytidylate Kinase (EC 2.7.4.14, 2.7.4.25), encoded by lmf:LMOf2365_1968.